Plant polysaccharide degradation in Leuconostoc lactis KACC 91922
Subsystem of AGORA 1.03 Leuconostoc lactis KACC 91922, a genome-scale metabolic model of Leuconostoc lactis KACC 91922. It holds 6 reactions and 4 genes.

1. Alpha-galactosidase (EC 3.2.1.22)
   H2O + mannotriose (beta-1,4) <-> D-Galactose + Melibiose  (cytosol)
   Genes: g.241841.CDS.1085

2. a-galactosidase (stachyose)
   H2O + Stachyose <-> D-Galactose + Raffinose  (cytosol)
   Genes: g.241841.CDS.1085

3. Raffinose galactohydrolase, EC 3.2.1, 3.2.1.22
   H2O + Raffinose -> D-Galactose + Sucrose  (cytosol)
   Genes: g.241841.CDS.1085

4. sucrose hydrolyzing enzyme, EC 2.4.1.10, 2.4.1.4, 2.4.1.9
   H2O + Sucrose -> D-Fructose + D-glucose  (cytosol)
   Genes: g.241841.CDS.420 or g.241841.CDS.986

5. raffinose hydrolyzing enzyme, EC 3.2.1.26
   H2O + Raffinose -> D-Fructose + Melibiose  (cytosol)
   Genes: g.241841.CDS.1574

6. a-galactosidase (melibiose), EC 3.2.1.22
   H2O + Melibiose -> D-Galactose + D-glucose  (cytosol)
   Genes: g.241841.CDS.1085

Genes: g.241841.CDS.1085, g.241841.CDS.1574, g.241841.CDS.420, g.241841.CDS.986